Histidine metabolism in an organism or community that the file does not name
Subsystem of FSW8-bin-3 (celawson87/reverseEcology), a genome-scale metabolic model of an organism or community that the file does not name. It holds 14 reactions and 16 genes.
The model file names no subsystems; reactions are grouped by the subsystem or pathway that their identifiers have in BiGG, VMH, KEGG or MetaCyc, so a group may be only a fragment of its pathway.

1. 5-Amino-2-oxopentanoate:2-oxoglutarate aminotransferase (rxn02320_c), EC 2.6.1.9
   2-Oxoglutarate + L-histidinol-phosphate <-> L-Glutamate + imidazole acetol-phosphate  (cytosol)
   Genes: FSW8-bin-3_CDS_2878

2. N-Formimino-L-glutamate formiminohydrolase (rxn01639_c), EC 3.5.3.8
   L-Glutamate + Formamide -> H2O + N-Formimino-L-glutamate  (cytosol)
   Genes: FSW8-bin-3_CDS_1867

3. 5-Formiminotetrahydrofolate:L-glutamate N-formiminotransferase (rxn01641_c), EC 2.1.2.5
   L-Glutamate + 5-Formiminotetrahydrofolate <-> Tetrahydrofolate + N-Formimino-L-glutamate  (cytosol)
   Genes: FSW8-bin-3_CDS_2669

4. 1 5 phospho D ribosyl ATP diphosphate phospho alpha D ribosyl transferase (rxn00789_c), EC 2.4.2.17
   ATP + PRPP -> PPi + H+ + Phosphoribosyl-ATP  (cytosol)
   Genes: FSW8-bin-3_CDS_2674

5. Phosphoribosyl-ATP pyrophosphohydrolase (rxn02834_c), EC 3.6.1.31
   H2O + Phosphoribosyl-ATP -> PPi + 2 H+ + Phosphoribosyl-AMP  (cytosol)
   Genes: FSW8-bin-3_CDS_2883 and (FSW8-bin-3_CDS_2673 or FSW8-bin-3_CDS_2883)

6. 1-(5-phospho-D-ribosyl)-AMP 1,6-hydrolase (rxn02835_c), EC 3.5.4.19
   H2O + Phosphoribosyl-AMP <-> phosphoribosylformiminoaicar-phosphate  (cytosol)
   Genes: (FSW8-bin-3_CDS_2883 and (FSW8-bin-3_CDS_2673 or FSW8-bin-3_CDS_2883)) or FSW8-bin-3_CDS_3129

7. N 5 Phospho D ribosylformimino 5 amino 1 5 phospho D ribosyl 4 imidazolecarboxamide ketol isomerase (rxn03175_c), EC 5.3.1.16
   H+ + phosphoribosylformiminoaicar-phosphate <-> phosphoribulosylformimino-AICAR-phosphate  (cytosol)
   Genes: FSW8-bin-3_CDS_2881

8. Imidazole-glycerol-3-phosphate synthase (rxn03135_c), EC 2.4.2.-, 4.1.3.-, 4.3.2.10
   L-Glutamine + phosphoribulosylformimino-AICAR-phosphate -> L-Glutamate + 2 H+ + D-erythro-imidazol-glycerol-phosphate + AICAR  (cytosol)
   Genes: FSW8-bin-3_CDS_2880 and FSW8-bin-3_CDS_2882

9. D-erythro-1-(Imidazol-4-yl)glycerol 3-phosphate hydro-lyase (rxn02473_c), EC 4.2.1.19
   D-erythro-imidazol-glycerol-phosphate -> H2O + imidazole acetol-phosphate  (cytosol)
   Genes: FSW8-bin-3_CDS_2879

10. L-Histidinol-phosphate phosphohydrolase (rxn02160_c), EC 3.1.3.15
   H2O + L-histidinol-phosphate -> Phosphate + L-Histidinol  (cytosol)
   Genes: FSW8-bin-3_CDS_2799

11. L-Histidinol:NAD+ oxidoreductase (rxn02159_c), EC 1.1.1.23
   NAD + L-Histidinol <-> NADH + H+ + L-Histidinal  (cytosol)
   Genes: FSW8-bin-3_CDS_2877 or FSW8-bin-3_CDS_2877

12. L-Histidinal:NAD+ oxidoreductase (rxn00863_c), EC 1.1.1.23
   H2O + NAD + L-Histidinal -> NADH + 2 H+ + L-Histidine  (cytosol)
   Genes: FSW8-bin-3_CDS_2877 or FSW8-bin-3_CDS_2877

13. L histidine carboxy lyase histamine forming (rxn00866_c), EC 4.1.1.22, 4.1.1.28
   H+ + L-Histidine <-> CO2 + Histamine  (cytosol)
   Genes: FSW8-bin-3_CDS_2907 or FSW8-bin-3_CDS_3140

14. Imidazole acetaldehyde:NAD+ oxidoreductase (rxn02853_c), EC 1.2.1.3
   H2O + NAD + Imidazole acetaldehyde -> NADH + 2 H+ + 4-Imidazoleacetate  (cytosol)
   Genes: FSW8-bin-3_CDS_2627

Genes: FSW8-bin-3_CDS_2878, FSW8-bin-3_CDS_2674, FSW8-bin-3_CDS_2799, FSW8-bin-3_CDS_2877, FSW8-bin-3_CDS_2883, FSW8-bin-3_CDS_2673, FSW8-bin-3_CDS_3129, FSW8-bin-3_CDS_2881, FSW8-bin-3_CDS_2880, FSW8-bin-3_CDS_2882, FSW8-bin-3_CDS_2627, FSW8-bin-3_CDS_1867, FSW8-bin-3_CDS_2907, FSW8-bin-3_CDS_3140, FSW8-bin-3_CDS_2879, FSW8-bin-3_CDS_2669